phosphopantothenate biosynthesis II in Diaphorobacter nitroreducens
Subsystem of Diaphorobacter-nitroreducens (paromita98/RECONSTRUCTION-OF-GENOME-SCALE-METABOLIC-MODEL), a genome-scale metabolic model of Diaphorobacter nitroreducens. It holds 3 reactions and 1 gene.

- ATP + Pantetheine => H+ + ADP + Phosphopantetheine in the cytosol. ATP:pantothenate 4'-phosphotransferase (EC 2.7.1.33), encoded by NZ_CP016278_1_2675314_2674544.
- ATP + N-Pantothenoylcysteine => H+ + ADP + (R)-4'-Phosphopantothenoyl-L-cysteine in the cytosol. ATP:pantothenate 4'-phosphotransferase (EC 2.7.1.33), encoded by NZ_CP016278_1_2675314_2674544.
- ATP + PAN => H+ + ADP + 4-phosphopantothenate in the cytosol. ATP:pantothenate 4'-phosphotransferase (EC 2.7.1.33), encoded by NZ_CP016278_1_2675314_2674544.